Model Exported from COBRA Toolbox (emilpaulitz/PCM): MetaCyc:NAD(P)/NADPH interconversion
Organism: an organism or community that the file does not name
4 reactions and 11 genes.

1. NAD kinase, EC 2.7.1.23
   Adenosine 5-triphosphate + NAD+ -> NADP+ + Adenosine 5-diphosphate + H+, proton  (chloroplast)
   Genes: LOC102581847

2. NADPH:NAD+ oxidoreductase
   NAD+ + NADPH <-> NADH + NADP+  (chloroplast)

3. NADP+ 2'-phosphohydrolase, EC 3.1.3.108
   H2O, water + NADP+ -> NAD+ + Orthophosphate  (chloroplast)
   Genes: lcl_NW_006239029.1_prot_XP_006349006.1_13662 or lcl_NW_006239029.1_prot_XP_006349007.1_13663 or lcl_NW_006239029.1_prot_XP_006349008.1_13664 or lcl_NW_006239029.1_prot_XP_015164925.1_13665 or lcl_NW_006239029.1_prot_XP_015164926.1_13666
   Note: Evidence and GPR from Uniprot or BRENDA

4. ATP:NADH 2'-phosphotransferase, EC 2.7.1.86
   Adenosine 5-triphosphate + NADH -> NADPH + Adenosine 5-diphosphate + H+, proton  (chloroplast)
   Genes: Potri.001G256100 or Potri.009G051500 or Potri.T085300 or Potri.011G104400 or Potri.T085900
   Note: Evidence and GPR from Uniprot or BRENDA

Genes: LOC102581847, lcl_NW_006239029.1_prot_XP_006349006.1_13662, lcl_NW_006239029.1_prot_XP_006349007.1_13663, lcl_NW_006239029.1_prot_XP_006349008.1_13664, lcl_NW_006239029.1_prot_XP_015164925.1_13665, lcl_NW_006239029.1_prot_XP_015164926.1_13666, Potri.001G256100, Potri.009G051500, Potri.T085300, Potri.011G104400, Potri.T085900